One subsystem of Lactobacillus aquaticus DSM 21051 (Tjmoutinho/Lactobacillus), a genome-scale metabolic model of Liquorilactobacillus aquaticus DSM 21051: 3 reactions and 1 gene.
The model file names no subsystems; reactions are grouped by the subsystem or pathway that their identifiers have in BiGG, VMH, KEGG or MetaCyc, so a group may be only a fragment of its pathway.

1. 4-hydroxy-5-phenyltetrahydro-1,3-oxazin-2-one:NAD+ oxidoreductase, EC 1.1.1.1
   NAD + 4-Hydroxy-5-phenyltetrahydro-1,3-oxazin-2-one ⇌ NADH + H+ + 5-Phenyl-1,3-oxazinane-2,4-dione  (cytosol)
   Genes: 1423725_._3_._peg_._2033

2. alcophosphamide:NAD+ oxidoreductase, EC 1.1.1.1
   NADH + H+ + Aldophosphamide ⇌ NAD + Alcophosphamide  (cytosol)
   Genes: 1423725_._3_._peg_._2033

3. 2-phenyl-1,3-propanediol monocarbamate:NAD+ oxidoreductase, EC 1.1.1.1
   NAD + 2-Phenyl-1,3-propanediol monocarbamate ⇌ NADH + H+ + 3-Carbamoyl-2-phenylpropionaldehyde  (cytosol)
   Genes: 1423725_._3_._peg_._2033

Subsystem: Drug metabolism - cytochrome P450